1261068.4 (emmamglass/bacterialvaginosis_interactions): Selenocompound metabolism
Organism: Gardnerella vaginalis JCP8151B
4 reactions and 9 genes.
The model file names no subsystems; reactions are grouped by the subsystem or pathway that their identifiers have in BiGG, VMH, KEGG or MetaCyc, so a group may be only a fragment of its pathway.
Identifiers like psyh:D0S48_18060 are KEGG genes, often of other species, which seem to stand in for this genome's matching genes.

1. Hydrogen selenide:NADP+ oxidoreductase, EC 1.8.1.-, 1.8.1.9
   Selenite + 3 NADPH + 4 H+ <=> 3 H2O + 3 NADP + Selenide  (cytosol)
   Genes: psyh:D0S48_18060 or tsm:ASU32_13775 or gvg:HMPREF0421_20118 or cmr:Cycma_1744

2. methaneselenol:NADP+ oxidoreductase, EC 1.8.1.9
   Methylselenic acid + 2 NADPH + 3 H+ <=> Methaneselenol + 2 H2O + 2 NADP  (cytosol)
   Genes: psyh:D0S48_18060 or tsm:ASU32_13775 or gvg:HMPREF0421_20118 or cmr:Cycma_1744

3. ATP:selenate adenylyltransferase, EC 2.7.7.4
   Selenate + ATP <=> PPi + Adenylylselenate  (cytosol)
   Genes: gak:X907_0578 or chn:A605_12790 or abq:ABAZ39_06030

4. 5-methyltetrahydropteroyltri-L-glutamate:L-selenohomocysteine Se-methyltransferase, EC 2.1.1.13, 2.1.1.14
   5-Methyltetrahydropteroyltri-L-glutamate + Selenohomocysteine <=> Tetrahydropteroyltri-L-glutamate + Selenomethionine  (cytosol)
   Genes: daa:AKL17_2636 or gvh:HMPREF9231_0819

Genes: psyh:D0S48_18060, tsm:ASU32_13775, gvg:HMPREF0421_20118, cmr:Cycma_1744, gak:X907_0578, chn:A605_12790, abq:ABAZ39_06030, daa:AKL17_2636, gvh:HMPREF9231_0819